One subsystem of GCA_010669225.1 (dienerlab/2026_strain_course), a genome-scale metabolic model of an organism or community that the file does not name: 30 reactions and 5 genes.

reaction | equation | compartment | EC | gene rule | PMID
ATP phosphohydrolase (protein-secreting) | H2O + ATP → Phosphate + H+ + ADP | cytosol | 7.1.2.2 | CP048627_1_172 | -
NAD+ phosphohydrolase | H2O + NAD → 2 H+ + AMP + Nicotinamide ribonucleotide | cytosol | 3.6.1.23, 3.6.1.9 | CP048627_1_534 | -
ATP:2'-deoxy-5-hydroxymethylcytidine-5'-diphosphate phosphotransferase | ATP + 2'-Deoxy-5-hydroxymethylcytidine-5'-diphosphate ⇌ ADP + 2'-Deoxy-5-hydroxymethylcytidine-5'-triphosphate | cytosol | 2.7.4.6 | CP048627_1_386 | -
ATP:UDP phosphotransferase | ATP + UDP ⇌ ADP + UTP | cytosol | 2.7.4.6 | CP048627_1_386 | -
Uridine triphosphate pyrophosphohydrolase | H2O + UTP → PPi + 2 H+ + UMP | cytosol | 3.6.1.23, 3.6.1.9 | CP048627_1_534 | -
FAD nucleotidohydrolase | H2O + FAD → 2 H+ + AMP + FMN | cytosol | 3.6.1.23, 3.6.1.9 | CP048627_1_534 | -
UDP-glucose glucophosphohydrolase | H2O + UDP-glucose → 2 H+ + UMP + Glucose-1-phosphate | cytosol | 3.6.1.23, 3.6.1.9 | CP048627_1_534 | -
ATP:GDP phosphotransferase | ATP + GDP ⇌ ADP + GTP | cytosol | 2.7.4.6 | CP048627_1_386 | -
ATP:nucleoside-diphosphate phosphotransferase | ATP + NDP ⇌ ADP + NTP | cytosol | 2.7.4.6 | CP048627_1_386 | -
GTP diphosphohydrolase (diphosphate-forming) | H2O + GTP → PPi + 2 H+ + GMP | cytosol | 3.6.1.23, 3.6.1.9 | CP048627_1_534 | -
3'-phosphoadenylyl-sulfate sulfohydrolase | H2O + 3-phosphoadenylylsulfate → 2 H+ + Adenosine 3-5-bisphosphate + Sulfate | cytosol | 3.6.1.23, 3.6.1.9 | CP048627_1_534 | -
ATP:CDP phosphotransferase | ATP + CDP ⇌ ADP + CTP | cytosol | 2.7.4.6 | CP048627_1_386 | -
ATP:IDP phosphotransferase | ATP + IDP ⇌ ADP + ITP | cytosol | 2.7.4.6 | CP048627_1_386 | -
Inosine 5'-triphosphate pyrophosphohydrolase | H2O + ITP → PPi + 2 H+ + IMP | cytosol | 3.6.1.23, 3.6.1.9 | CP048627_1_534 | -
ATP:dADP phosphotransferase | ATP + dADP ⇌ ADP + dATP | cytosol | 2.7.4.6 | CP048627_1_386 | -
ATP:dTDP phosphotransferase | ATP + dTDP ⇌ ADP + TTP | cytosol | 2.7.4.6 | CP048627_1_386 | -
ATP:dCDP phosphotransferase | ATP + dCDP ⇌ ADP + dCTP | cytosol | 2.7.4.6 | CP048627_1_386 | -
ATP:dUDP phosphotransferase | ATP + dUDP ⇌ ADP + dUTP | cytosol | 2.7.4.6 | CP048627_1_386 | -
dUTP nucleotidohydrolase | H2O + dUTP → PPi + 2 H+ + dUMP | cytosol | 3.6.1.23, 3.6.1.9 | CP048627_1_534 | -
XTP pyrophosphohydrolase | H2O + XTP → PPi + 2 H+ + XMP | cytosol | 3.6.1.23, 3.6.1.9 | CP048627_1_534 | -
Deamino-NAD+ nucleotidohydrolase | H2O + Deamido-NAD → 2 H+ + AMP + Nicotinate ribonucleotide | cytosol | 3.6.1.23, 3.6.1.9 | CP048627_1_534 | -
Dephospho-CoA nucleotidohydrolase | H2O + Dephospho-CoA → 2 H+ + AMP + Phosphopantetheine | cytosol | 3.6.1.23, 3.6.1.9 | CP048627_1_534 | -
ATP:dIDP phosphotransferase | ATP + dIDP ⇌ ADP + dITP | cytosol | 2.7.4.6 | CP048627_1_386 | -
2'-Deoxyinosine-5'-triphosphate pyrophosphohydrolase | H2O + dITP → PPi + 2 H+ + dIMP | cytosol | 3.6.1.23, 3.6.1.9 | CP048627_1_534 | -
Dinucleotide nucleotidohydrolase | H2O + Dinucleotide → 2 Mononucleotide | cytosol | 3.6.1.23, 3.6.1.9 | CP048627_1_534 | -
ATP:deoxynucleoside-phosphate phosphotransferase | ATP + Deoxynucleoside phosphate ⇌ ADP + Deoxynucleoside diphosphate | cytosol | 2.7.4.25, 2.7.4.14, 2.7.4.13 | CP048627_1_1784 | -
inosine triphosphate pyrophosphatase | H2O + 6-Thioinosine-5'-triphosphate → PPi + H+ + 6-Thioinosine 5'-monophosphate | cytosol | 3.6.1.23, 3.6.1.9 | CP048627_1_534 | -
2'-Deoxyguanosine 5'-triphosphate diphosphohydrolase | H2O + dGTP → PPi + 2 H+ + dGMP | cytosol | 3.6.1.23, 3.6.1.9 | CP048627_1_534 | -
ATP:(d)GMP phosphotransferase | H+ + ATP + dGMP ⇌ ADP + dGDP | cytosol | 2.7.4.8 | CP048627_1_1307 | -
ATP:dGDP phosphotransferase | ATP + dGDP ⇌ ADP + dGTP | cytosol | 2.7.4.6 | CP048627_1_386 | -

Genes: CP048627_1_172, CP048627_1_534, CP048627_1_386, CP048627_1_1307, CP048627_1_1784

Subsystem: pyrimidine deoxyribonucleotides de novo biosynthesis I